One subsystem of L_rhamnosus_GG (BioSystemsUM/lab_models), a genome-scale metabolic model of an organism or community that the file does not name: 14 reactions and 18 genes.
The model file names no subsystems; reactions are grouped by the subsystem or pathway that their identifiers have in BiGG, VMH, KEGG or MetaCyc, so a group may be only a fragment of its pathway.

1. Lactose galactohydrolase, EC 3.2.1.108, 3.2.1.23
   H2O + Lactose → Beta D-Galactose + Alpha D-glucose  (cytoplasm)
   Genes: LG00470 [LGG_00470] or LG01256 [LGG_01256] or LG00336 [LGG_00336]

2. 6-phospho-beta-galactosidase
   H2O + Lactose-6-phosphate → D-Galactose 6-phosphate + Beta-D-Glucose  (cytoplasm)
   Genes: LG00651 [LGG_00651] or LG01821 [LGG_01821]

3. D-Galactose 6-phosphate <=> D-Tagatose 6-phosphate
   D-Galactose 6-phosphate ⇌ D-Tagatose 6-phosphate  (cytoplasm)
   Genes: LG00667 [LGG_00667] or LG00666 [LGG_00666]

4. Stachyose fructohydrolase
   H2O + Stachyose → Beta-D-fructose + Manninotriose  (cytoplasm)
   Genes: LG01685 [LGG_01685]

5. Manninotriose galactohydrolase, EC 3.2.1.22
   H2O + Manninotriose → Alpha D galactose + Melibiose  (cytoplasm)
   Genes: LG01280 [LGG_01280] or LG02079 [LGG_02079] or LG01644 [LGG_01644] or LG01001 [LGG_01001] or LG00058 [LGG_00058]

6. Melibiose + H2O => alpha-D-Galactose + alpha-D-Glucose
   H2O + Melibiose → Alpha D galactose + Alpha D-glucose  (cytoplasm)
   Genes: LG01644 [LGG_01644] or LG00058 [LGG_00058] or LG01280 [LGG_01280] or LG02079 [LGG_02079] or LG01001 [LGG_01001]

7. Epimelibiose galactohydrolase, EC 3.2.1.22
   Epimelibiose + H2O → Beta D-Galactose + D-Mannose  (cytoplasm)
   Genes: LG01280 [LGG_01280] or LG00058 [LGG_00058] or LG01644 [LGG_01644] or LG01001 [LGG_01001] or LG02079 [LGG_02079]

8. N-Acetyl-D-galactosamine 6-phosphate + H2O => D-Galactosamine 6-phosphate + Acetate
   N Acetyl D galactosamine 6 phosphate C8H16NO9P + H2O + H+ → Acetate + D Galactosamine 6 phosphate  (cytoplasm)
   Genes: LG00084 [LGG_00084] or LG00334 [LGG_00334] or LG00939 [LGG_00939] or LG01862 [LGG_01862]

9. Galactan + H2O + H+ => beta-D-Galactose
   Galactan + H2O + 2 H+ → 2 Beta-D-Glucose  (cytoplasm)
   Genes: LG01256 [LGG_01256] or LG00336 [LGG_00336] or LG00470 [LGG_00470]

10. 3-O-alpha-D-Galactosyl-1D-myo-inositol galactohydrolase, EC 3.2.1.22
   1 alpha D Galactosyl myo inositol + H2O → Beta D-Galactose + Myo-Inositol  (cytoplasm)
   Genes: LG01001 [LGG_01001] or LG02079 [LGG_02079] or LG01644 [LGG_01644] or LG01280 [LGG_01280] or LG00058 [LGG_00058]

11. Stachyose galactohydrolase, EC 3.2.1.22, 3.2.1.26
   H2O + Stachyose → Beta D-Galactose + Raffinose  (cytoplasm)
   Genes: LG01280 [LGG_01280] or LG00058 [LGG_00058] or LG01001 [LGG_01001] or LG01644 [LGG_01644] or LG02079 [LGG_02079]

12. Raffinose galactohydrolase, EC 3.2.1, 3.2.1.22
   H2O + Raffinose → Alpha D galactose + Sucrose  (cytoplasm)
   Genes: LG01644 [LGG_01644] or LG01280 [LGG_01280] or LG00058 [LGG_00058] or LG01001 [LGG_01001] or LG02079 [LGG_02079]

13. Sucrose glucohydrolase (glc-A), EC 3.2.1.20, 3.2.1.26, 3.2.1.48
   H2O + Sucrose → Beta-D-fructose + Alpha D-glucose  (cytoplasm)
   Genes: LG00531 [LGG_00531] or LG01685 [LGG_01685]

14. Melibiitol galactohydrolase, EC 3.2.1.22
   H2O + Melibiitol → Alpha D galactose + D-Sorbitol  (cytoplasm)
   Genes: LG02079 [LGG_02079] or LG01001 [LGG_01001] or LG01644 [LGG_01644] or LG01280 [LGG_01280] or LG00058 [LGG_00058]

Genes: LG00470, LG01256, LG00336, LG00651, LG01821, LG01644, LG01280, LG00058, LG01001, LG02079, LG01685, LG00084, LG00334, LG00939, LG01862, LG00667, LG00666, LG00531

Subsystem: Galactose metabolism